One subsystem of model_spneumoniaeR6 (BioSystemsUM/biomeneco), a genome-scale metabolic model of an organism or community that the file does not name: 4 reactions and 4 genes.

- Enzyme N6-(dihydrolipoyl)lysine + Acetyl-CoA ⇌ CoA + [Dihydrolipoyllysine-residue acetyltransferase] S-acetyldihydrolipoyllysine in the cytoplasmic. Acetyl-CoA+EnzymeN6-(dihydrolipoyl)lysine<=>CoA+[Dihydrolipoyllysine-residueacetyltransferase]S-acetyldihydrolipoyllysine (EC 2.3.1.12), encoded by acoC [spr1049].
- Enzyme N6-(dihydrolipoyl)lysine + NAD+ ⇌ NADH + H+ + Enzyme N6-(lipoyl)lysine in the cytoplasmic. EnzymeN6-(dihydrolipoyl)lysine+NAD+<=>EnzymeN6-(lipoyl)lysine+NADH+H+ (EC 1.8.1.4), encoded by acoL [spr1048].
- 2-(alpha-Hydroxyethyl)thiamine diphosphate + Enzyme N6-(lipoyl)lysine → Thiamin diphosphate + [Dihydrolipoyllysine-residue acetyltransferase] S-acetyldihydrolipoyllysine in the cytoplasmic. 2-(alpha-Hydroxyethyl)thiaminediphosphate+EnzymeN6-(lipoyl)lysine=>[Dihydrolipoyllysine-residueacetyltransferase]S-acetyldihydrolipoyllysine+Thiamindiphosphate (EC 1.2.4.1), no gene assigned.
- Thiamin diphosphate + Pyruvate → 2-(alpha-Hydroxyethyl)thiamine diphosphate + CO2 in the cytoplasmic. Pyruvate+Thiamindiphosphate=>2-(alpha-Hydroxyethyl)thiaminediphosphate+CO2 (EC 1.2.4.1, 2.2.1.6, 4.1.1.1), encoded by ilvH [spr0402] or ilvB [spr0401].

Subsystem: Citrate cycle (TCA cycle)